A KEGG organism pathway
Organism: Alicyclobacillus acidoterrestris (Prokaryotes > Bacteria > Bacilli > Alicyclobacillus)
Derived from the reference map by orthology, which does not show that the pathway is active here.

Reaction sequence 1 (genes listed for only part of it)
1) Catechol => 2-Hydroxymuconate semialdehyde. Catechol + Oxygen <=> 2-Hydroxymuconate semialdehyde (R00816, EC 1.13.11.2). Catalysed by catechol 2,3-dioxygenase: K1I37_14050.
2) 2-Hydroxymuconate semialdehyde => 2-Hydroxymuconate. 2-Hydroxymuconate semialdehyde + NAD+ + H2O <=> 2-Hydroxymuconate + NADH + H+ (R02762, EC 1.2.1.85). Catalysed by aminomuconate-semialdehyde/2-hydroxymuconate-6-semialdehyde dehydrogenase: K1I37_06145.
3) 2-Hydroxymuconate <=> gamma-Oxalocrotonate (R03966, EC 5.3.2.6). Catalysed by 4-oxalocrotonate tautomerase: K1I37_06170.
4) gamma-Oxalocrotonate => 2-Hydroxy-2,4-pentadienoate. gamma-Oxalocrotonate <=> 2-Hydroxy-2,4-pentadienoate + CO2 (R02602, EC 4.1.1.77). Catalysed by 2-oxo-3-hexenedioate decarboxylase: K1I37_06165.
5) 2-Hydroxy-2,4-pentadienoate => 4-Hydroxy-2-oxopentanoate. 2-Hydroxy-2,4-pentadienoate + H2O <=> 4-Hydroxy-2-oxopentanoate (R02601, EC 4.2.1.80). Catalysed by 2-keto-4-pentenoate hydratase: K1I37_06150.
6) 4-Hydroxy-2-oxopentanoate => Pyruvate + Acetaldehyde. Acetaldehyde + Pyruvate <=> 4-Hydroxy-2-oxopentanoate (R00750, EC 4.1.3.39). Catalysed by 4-hydroxy-2-oxovalerate/4-hydroxy-2-oxohexanoate aldolase: dmpG (K1I37_06160).
7) Acetaldehyde => Acetyl-CoA. Acetaldehyde + CoA + NAD+ <=> Acetyl-CoA + NADH + H+ (R00228, EC 1.2.1.10). Catalysed by acetaldehyde dehydrogenase: K1I37_06155.
8) New starting compound: 4-Methylcatechol => 2-Hydroxy-5-methyl-cis,cis-muconic semialdehyde. 4-Methylcatechol + Oxygen <=> 2-Hydroxy-5-methyl-cis,cis-muconic semialdehyde (R05295, EC 1.13.11.2). Catalysed by catechol 2,3-dioxygenase: K1I37_14050.
9) 2-Hydroxy-5-methyl-cis,cis-muconic semialdehyde => 2-Hydroxy-5-methyl-cis,cis-muconate. 2-Hydroxy-5-methyl-cis,cis-muconic semialdehyde + NAD+ + H2O <=> 2-Hydroxy-5-methyl-cis,cis-muconate + NADH + H+ (R05353, EC 1.2.1.85). Catalysed by aminomuconate-semialdehyde/2-hydroxymuconate-6-semialdehyde dehydrogenase: K1I37_06145.
10) 2-Hydroxy-5-methyl-cis,cis-muconate <=> 2-Oxo-5-methyl-cis-muconate (R05389, EC 5.3.2.6). Catalysed by 4-oxalocrotonate tautomerase: K1I37_06170.
11) 2-Oxo-5-methyl-cis-muconate => 2-Hydroxy-cis-hex-2,4-dienoate. 2-Oxo-5-methyl-cis-muconate <=> 2-Hydroxy-cis-hex-2,4-dienoate + CO2 (R05374, EC 4.1.1.77). Catalysed by 2-oxo-3-hexenedioate decarboxylase: K1I37_06165.
12) 2-Hydroxy-cis-hex-2,4-dienoate => 4-Hydroxy-2-oxohexanoic acid. Reaction R05864. No gene is listed for this step.
13) 4-Hydroxy-2-oxohexanoic acid => Pyruvate + Propanal. Propanal + Pyruvate <=> 4-Hydroxy-2-oxohexanoic acid (R05298, EC 4.1.3.43). Catalysed by 4-hydroxy-2-oxovalerate/4-hydroxy-2-oxohexanoate aldolase: dmpG.
14) Propanal => Propanoyl-CoA. Reaction R09097. No gene is listed for this step.

Further reactions
3,4-Dihydroxyphenylacetate => 2-Hydroxy-5-carboxymethylmuconate semialdehyde. 3,4-Dihydroxyphenylacetate + Oxygen <=> 2-Hydroxy-5-carboxymethylmuconate semialdehyde (R03303, EC 1.13.11.15). Catalysed by 3,4-dihydroxyphenylacetate 2,3-dioxygenase: K1I37_06140.
Carbazole => 2'-Aminobiphenyl-2,3-diol. Carbazole + Oxygen + NADH + H+ <=> 2'-Aminobiphenyl-2,3-diol + NAD+ (R05414, EC 1.14.12.22). Catalysed by carbazole 1,9a-dioxygenase ferredoxin component: K1I37_07720.
Carbazole => 2'-Aminobiphenyl-2,3-diol. Carbazole + NADPH + H+ + Oxygen <=> 2'-Aminobiphenyl-2,3-diol + NADP+ (R09512, EC 1.14.12.22). Catalysed by carbazole 1,9a-dioxygenase ferredoxin component: K1I37_07720.
2-Hydroxycyclohexane-1-carbonyl-CoA => 2-Oxocyclohexane-1-carbonyl-CoA. 2-Hydroxycyclohexane-1-carbonyl-CoA + NAD+ <=> 2-Oxocyclohexane-1-carbonyl-CoA + NADH + H+ (R05582, EC 1.1.1.-). Catalysed by 2-hydroxycyclohexanecarboxyl-CoA dehydrogenase: fabG (K1I37_17555).
4-Hydroxybenzoate => 3,4-Dihydroxybenzoate. 4-Hydroxybenzoate + Oxygen + NADPH + H+ <=> 3,4-Dihydroxybenzoate + NADP+ + H2O (R01298, EC 1.14.13.2). Catalysed by p-hydroxybenzoate 3-monooxygenase: pobA (K1I37_06130).
2,3-Dihydroxytoluene => 2-Hydroxy-6-keto-2,4-heptadienoate. 2,3-Dihydroxytoluene + Oxygen <=> 2-Hydroxy-6-keto-2,4-heptadienoate (R04089, EC 1.13.11.2). Catalysed by catechol 2,3-dioxygenase: K1I37_14050.
Phenol => 4-Hydroxybenzoate. 4-Hydroxybenzoate <=> Phenol + CO2 (R01238, EC 4.1.1.61). Catalysed by vanillate/4-hydroxybenzoate decarboxylase subunit C: K1I37_18805; flavin prenyltransferase: K1I37_08800, K1I37_18800; vanillate/4-hydroxybenzoate decarboxylase subunit D: K1I37_18810.
epsilon-Caprolactone => 6-Hydroxyhexanoic acid. epsilon-Caprolactone + H2O <=> 6-Hydroxyhexanoic acid (R03751, EC 3.1.1.83). Catalysed by epsilon-lactone hydrolase: K1I37_00605.
4-Hydroxyphenylacetate => 3,4-Dihydroxyphenylacetate. 4-Hydroxyphenylacetate + Oxygen + NADH + H+ <=> 3,4-Dihydroxyphenylacetate + NAD+ + H2O (R02698, EC 1.14.14.9). Catalysed by anthranilate 3-monooxygenase (FAD) / 4-hydroxyphenylacetate 3-monooxygenase: K1I37_05145.
3-Hydroxy-5,9,17-trioxo-4,5:9,10-disecoandrosta-1(10),2-dien-4-oate => 3-[(3aS,4S,7aS)-7a-Methyl-1,5-dioxo-octahydro-1H-inden-4-yl]propanoate. 3-Hydroxy-5,9,17-trioxo-4,5:9,10-disecoandrosta-1(10),2-dien-4-oate + H2O <=> 3-[(3aS,4S,7aS)-7a-Methyl-1,5-dioxo-octahydro-1H-inden-4-yl]propanoate + (2Z,4Z)-2-Hydroxyhexa-2,4-dienoate (R09883, EC 3.7.1.17). Catalysed by 4,5:9,10-diseco-3-hydroxy-5,9,17-trioxoandrosta-1(10),2-diene-4-oate hydrolase: K1I37_05675.
3-Vinylcatechol => 2-Hydroxy-6-oxoocta-2,4,7-trienoate. 3-Vinylcatechol + Oxygen <=> 2-Hydroxy-6-oxoocta-2,4,7-trienoate (R05404, EC 1.13.11.2). Catalysed by catechol 2,3-dioxygenase: K1I37_14050.
(4R,7R)-4-Isopropenyl-7-methyl-2-oxo-oxepanone => (3R)-6-Hydroxy-3-isopropenyl-heptanoate. (4R,7R)-4-Isopropenyl-7-methyl-2-oxo-oxepanone + H2O <=> (3R)-6-Hydroxy-3-isopropenyl-heptanoate (R06390, EC 3.1.1.83). Catalysed by epsilon-lactone hydrolase: K1I37_00605.
1-Hydroxymethylnaphthalene => 1-Naphthaldehyde. 1-Hydroxymethylnaphthalene + NAD+ <=> 1-Naphthaldehyde + NADH + H+ (R06917, EC 1.1.1.1). Catalysed by S-(hydroxymethyl)glutathione dehydrogenase / alcohol dehydrogenase: K1I37_06880; alcohol dehydrogenase, propanol-preferring: K1I37_18425.
(2-Naphthyl)methanol => 2-Naphthaldehyde. (2-Naphthyl)methanol + NAD+ <=> 2-Naphthaldehyde + NADH + H+ (R06927, EC 1.1.1.1). Catalysed by S-(hydroxymethyl)glutathione dehydrogenase / alcohol dehydrogenase: K1I37_06880; alcohol dehydrogenase, propanol-preferring: K1I37_18425.

This pathway is Degradation of aromatic compounds - Alicyclobacillus acidoterrestris.
KEGG pathway aaco01220
Class: Pathway map

Microorganisms are known to be capable of degrading diverse chemical substances including man-made chemicals in the environment that are mostly aromatic compounds. This diagram illustrates combination patterns of reaction modules for biodegradation of aromatic compounds, consisting of three main types of ring dihydroxylation modules, followed by meta- or ortho-cleavage modules, together with an optional preprocessing module for converting methyl group to carboxyl group on the aromatic ring.

Modules complete in this genome
Catechol meta-cleavage, catechol => acetyl-CoA / 4-methylcatechol => propanoyl-CoA (M00569)
